Pathway: Biosynthesis of secondary metabolites - Archaeoglobus veneficus (part 2 of 2)
KEGG pathway ave01110
Organism: Archaeoglobus veneficus (Prokaryotes > Archaea > Methanobacteriota > Archaeoglobus)
The steps and any description are KEGG's general ones. This genome's genes are matched to them by orthology.

Further reactions:
- D-Fructose 6-phosphate <=> D-Mannose 6-phosphate. D-Mannose 6-phosphate <=> D-Fructose 6-phosphate (R00772, EC 5.3.1.8). Catalysed by mannose-6-phosphate isomerase: Arcve_1955; mannose-1-phosphate guanylyltransferase / mannose-6-phosphate isomerase: Arcve_0992, Arcve_1329, Arcve_1436.
- D-Mannose 6-phosphate <=> D-Mannose 1-phosphate (R01818, EC 5.4.2.8). Catalysed by phosphomannomutase / phosphoglucomutase: Arcve_1188.
- D-Mannose 1-phosphate <=> GDP-mannose. GTP + D-Mannose 1-phosphate <=> Diphosphate + GDP-mannose (R00885, EC 2.7.7.13). Catalysed by mannose-1-phosphate guanylyltransferase / mannose-6-phosphate isomerase: Arcve_0992, Arcve_1329, Arcve_1436.
- Indoleglycerol phosphate <=> Indole. Indoleglycerol phosphate <=> Indole + D-Glyceraldehyde 3-phosphate (R02340, EC 4.2.1.20). Catalysed by tryptophan synthase alpha chain: Arcve_2030; tryptophan synthase beta chain: Arcve_2031; tryptophan synthase beta chain: Arcve_1364.
- L-Methionine <=> S-Adenosyl-L-methionine. Orthophosphate + Diphosphate + S-Adenosyl-L-methionine <=> ATP + L-Methionine + H2O (R00177, EC 2.5.1.6). Catalysed by S-adenosylmethionine synthetase: Arcve_1035.
- Acetyl-CoA + Oxaloacetate <=> Citrate. Citrate + CoA <=> Acetyl-CoA + H2O + Oxaloacetate (R00351, EC 2.3.3.1). Catalysed by citrate synthase: Arcve_2096.
- (S)-Malate <=> Oxaloacetate. (S)-Malate + NAD+ <=> Oxaloacetate + NADH + H+ (R00342, EC 1.1.1.37). Catalysed by malate dehydrogenase: Arcve_1885.
- 2-Dehydropantoate <=> (R)-Pantoate. (R)-Pantoate + NADP+ <=> 2-Dehydropantoate + NADPH + H+ (R02472, EC 1.1.1.169). Catalysed by 2-dehydropantoate 2-reductase: Arcve_1481.
- L-Aspartate <=> beta-Alanine. L-Aspartate <=> beta-Alanine + CO2 (R00489, EC 4.1.1.11). Catalysed by tyrosine decarboxylase / aspartate 1-decarboxylase: Arcve_0276.
- Chorismate <=> Prephenate (R01715, EC 5.4.99.5). Catalysed by chorismate mutase / prephenate dehydratase: Arcve_0433.
- Prephenate <=> Phenylpyruvate. Prephenate <=> Phenylpyruvate + H2O + CO2 (R01373, EC 4.2.1.51). Catalysed by chorismate mutase / prephenate dehydratase: Arcve_0433.
- Phenylpyruvate <=> L-Phenylalanine. L-Phenylalanine + 2-Oxoglutarate <=> Phenylpyruvate + L-Glutamate (R00694, EC 2.6.1.1, 2.6.1.9). Catalysed by aspartate aminotransferase: Arcve_1070; histidinol-phosphate aminotransferase: Arcve_0280, Arcve_2086.
- L-Arogenate <=> L-Phenylalanine. L-Arogenate <=> L-Phenylalanine + H2O + CO2 (R00691, EC 4.2.1.51). Catalysed by chorismate mutase / prephenate dehydratase: Arcve_0433.
- trans,trans-Farnesyl diphosphate <=> di-trans,poly-cis-Undecaprenyl diphosphate. trans,trans-Farnesyl diphosphate + 8 Isopentenyl diphosphate <=> di-trans,poly-cis-Undecaprenyl diphosphate + 8 Diphosphate (R06447, EC 2.5.1.31). Catalysed by undecaprenyl diphosphate synthase: Arcve_1027.
- trans,trans-Farnesyl diphosphate <=> all-trans-Octaprenyl diphosphate. trans,trans-Farnesyl diphosphate + 5 Isopentenyl diphosphate <=> all-trans-Octaprenyl diphosphate + 5 Diphosphate (R09248, EC 2.5.1.90). Catalysed by octaprenyl-diphosphate synthase: Arcve_0117.
- Acetate <=> Acetyl-CoA. ATP + Acetate + CoA <=> AMP + Diphosphate + Acetyl-CoA (R00235, EC 6.2.1.1). Catalysed by acetyl-CoA synthetase: Arcve_0328, Arcve_0887.
- L-Aspartate <=> Oxaloacetate. L-Aspartate + 2-Oxoglutarate <=> Oxaloacetate + L-Glutamate (R00355, EC 2.6.1.1). Catalysed by aspartate aminotransferase: Arcve_1070.
- Glycerone phosphate <=> sn-Glycerol 1-phosphate. sn-Glycerol 1-phosphate + NAD+ <=> Glycerone phosphate + NADH + H+ (R05679, EC 1.1.1.261). Catalysed by glycerol-1-phosphate dehydrogenase [NAD(P)+]: Arcve_0518, Arcve_0845.
- sn-Glycerol 1-phosphate <=> 3-(O-Geranylgeranyl)-sn-glycerol 1-phosphate. Geranylgeranyl diphosphate + sn-Glycerol 1-phosphate <=> Diphosphate + 3-(O-Geranylgeranyl)-sn-glycerol 1-phosphate (R04158, EC 2.5.1.41). Catalysed by phosphoglycerol geranylgeranyltransferase: Arcve_0345.
- 3-(O-Geranylgeranyl)-sn-glycerol 1-phosphate <=> 2,3-Bis-(O-geranylgeranyl)-sn-glycerol 1-phosphate. Geranylgeranyl diphosphate + 3-(O-Geranylgeranyl)-sn-glycerol 1-phosphate <=> Diphosphate + 2,3-Bis-(O-geranylgeranyl)-sn-glycerol 1-phosphate (R04520, EC 2.5.1.42). Catalysed by geranylgeranylglycerol-phosphate geranylgeranyltransferase: Arcve_0344.
- 2,3-Bis-(O-geranylgeranyl)-sn-glycerol 1-phosphate <=> CDP-2,3-bis-(O-geranylgeranyl)-sn-glycerol. CTP + 2,3-Bis-(O-geranylgeranyl)-sn-glycerol 1-phosphate <=> Diphosphate + CDP-2,3-bis-(O-geranylgeranyl)-sn-glycerol (R08966, EC 2.7.7.67). Catalysed by CDP-2,3-bis-(O-geranylgeranyl)-sn-glycerol synthase: Arcve_0687.
- CDP-2,3-bis-(O-geranylgeranyl)-sn-glycerol <=> 2,3-Bis-(O-geranylgeranyl)-sn-glycero-1-phospho-L-serine. CDP-2,3-bis-(O-geranylgeranyl)-sn-glycerol + L-Serine <=> CMP + 2,3-Bis-(O-geranylgeranyl)-sn-glycero-1-phospho-L-serine (R10255, EC 2.7.8.38). Catalysed by archaetidylserine synthase: Arcve_0399.
- 2,3-Bis-(O-geranylgeranyl)-sn-glycerol 1-phosphate <=> 2,3-Bis-(O-phytanyl)-sn-glycerol 1-phosphate. 2,3-Bis-(O-phytanyl)-sn-glycerol 1-phosphate + 8 NAD+ <=> 2,3-Bis-(O-geranylgeranyl)-sn-glycerol 1-phosphate + 8 NADH + 8 H+ (R10325, EC 1.3.1.101). Catalysed by digeranylgeranylglycerophospholipid reductase: Arcve_2050.
- 2,3-Bis-(O-geranylgeranyl)-sn-glycerol 1-phosphate <=> 2,3-Bis-(O-phytanyl)-sn-glycerol 1-phosphate. 2,3-Bis-(O-phytanyl)-sn-glycerol 1-phosphate + 8 NADP+ <=> 2,3-Bis-(O-geranylgeranyl)-sn-glycerol 1-phosphate + 8 NADPH + 8 H+ (R10326, EC 1.3.1.101). Catalysed by digeranylgeranylglycerophospholipid reductase: Arcve_2050.
- 2,3-Bis-(O-geranylgeranyl)-sn-glycerol 1-phosphate <=> 2,3-Bis-(O-phytanyl)-sn-glycerol 1-phosphate. 2,3-Bis-(O-phytanyl)-sn-glycerol 1-phosphate + Acceptor <=> 2,3-Bis-(O-geranylgeranyl)-sn-glycerol 1-phosphate + Reduced acceptor (R10331, EC 1.3.7.11). Catalysed by digeranylgeranylglycerophospholipid reductase: Arcve_2050.
- Glycerone phosphate <=> sn-Glycerol 1-phosphate. sn-Glycerol 1-phosphate + NADP+ <=> Glycerone phosphate + NADPH + H+ (R05680, EC 1.1.1.261). Catalysed by glycerol-1-phosphate dehydrogenase [NAD(P)+]: Arcve_0518, Arcve_0845.
- Pyruvate <=> Phosphoenolpyruvate. ATP + Pyruvate + H2O <=> AMP + Phosphoenolpyruvate + Orthophosphate (R00199, EC 2.7.9.2). Catalysed by pyruvate, water dikinase: Arcve_1512.
- Pyruvate <=> Acetyl-CoA. 2 Reduced ferredoxin + Acetyl-CoA + CO2 + 2 H+ <=> 2 Oxidized ferredoxin + Pyruvate + CoA (R01196, EC 1.2.7.1). Catalysed by pyruvate ferredoxin oxidoreductase alpha subunit: Arcve_0797, Arcve_1207, Arcve_1545; pyruvate ferredoxin oxidoreductase beta subunit: Arcve_0796, Arcve_1208, Arcve_1546; pyruvate ferredoxin oxidoreductase delta subunit: Arcve_1206, Arcve_1544; pyruvate ferredoxin oxidoreductase gamma subunit: Arcve_0801, Arcve_0802, Arcve_1205, Arcve_1543.
- 4-Coumarate <=> 4-Hydroxystyrene. 4-Coumarate <=> 4-Hydroxystyrene + CO2 (R02952, EC 4.1.1.102). Catalysed by flavin prenyltransferase: Arcve_1720.
- L-Tyrosine <=> 3-(4-Hydroxyphenyl)pyruvate. L-Tyrosine + 2-Oxoglutarate <=> 3-(4-Hydroxyphenyl)pyruvate + L-Glutamate (R00734, EC 2.6.1.1, 2.6.1.9). Catalysed by aspartate aminotransferase: Arcve_1070; histidinol-phosphate aminotransferase: Arcve_0280, Arcve_2086.
- L-Tyrosine <=> Tyramine. L-Tyrosine <=> Tyramine + CO2 (R00736, EC 4.1.1.25). Catalysed by tyrosine decarboxylase / aspartate 1-decarboxylase: Arcve_0276.
- Chorismate <=> 3-[(1-Carboxyvinyl)oxy]benzoate. Chorismate <=> 3-[(1-Carboxyvinyl)oxy]benzoate + H2O (R10666, EC 4.2.1.151). Catalysed by chorismate dehydratase: Arcve_0181.
- 3-[(1-Carboxyvinyl)oxy]benzoate <=> 6-Amino-6-deoxyfutalosine. S-Adenosyl-L-methionine + 3-[(1-Carboxyvinyl)oxy]benzoate + H2O <=> 6-Amino-6-deoxyfutalosine + L-Methionine + HCO3- (R10667, EC 2.5.1.120). Catalysed by aminodeoxyfutalosine synthase: Arcve_0115.
- Dehypoxanthine futalosine <=> Cyclic dehypoxanthine futalosine. Dehypoxanthine futalosine + S-Adenosyl-L-methionine <=> Cyclic dehypoxanthine futalosine + 5'-Deoxyadenosine + L-Methionine (R08588, EC 1.21.98.1). Catalysed by cyclic dehypoxanthinyl futalosine synthase: Arcve_0180.
- Cyclic dehypoxanthine futalosine <=> 1,4-Dihydroxy-6-naphthoate. Cyclic dehypoxanthine futalosine <=> 1,4-Dihydroxy-6-naphthoate + Glycerone (R08589, EC 4.1.99.29). Catalysed by 5,8-dihydroxy-2-naphthoate synthase: Arcve_0782.
- L-Glutamate <=> 2-Oxoglutarate. 2 L-Glutamate + NADP+ <=> L-Glutamine + 2-Oxoglutarate + NADPH + H+ (R00114, EC 1.4.1.13). Catalysed by glutamate synthase (NADPH) small chain: Arcve_0800.
- L-Glutamate <=> N-Acetyl-L-glutamate. Acetyl-CoA + L-Glutamate <=> CoA + N-Acetyl-L-glutamate (R00259, EC 2.3.1.1). Catalysed by glutamate N-acetyltransferase / amino-acid N-acetyltransferase: Arcve_0769.
- N-Acetyl-L-glutamate <=> N-Acetyl-L-glutamate 5-phosphate. ATP + N-Acetyl-L-glutamate <=> ADP + N-Acetyl-L-glutamate 5-phosphate (R02649, EC 2.7.2.8). Catalysed by acetylglutamate kinase: Arcve_1456.
- Uroporphyrinogen I <=> Coproporphyrinogen I. Uroporphyrinogen I <=> Coproporphyrinogen I + 4 CO2 (R04972, EC 4.1.1.37). Catalysed by uroporphyrinogen decarboxylase: Arcve_0955.
- Protoporphyrin <=> Magnesium protoporphyrin. ATP + Protoporphyrin + Magnesium cation + H2O <=> ADP + Orthophosphate + Magnesium protoporphyrin + 2 H+ (R03877, EC 6.6.1.1). Catalysed by magnesium chelatase subunit D: Arcve_1795; magnesium chelatase subunit I: Arcve_1155.
- Heme <=> Heme O. Heme + H2O + trans,trans-Farnesyl diphosphate <=> Heme O + Diphosphate (R07411, EC 2.5.1.141). Catalysed by heme o synthase: Arcve_0215.
- 3-Phospho-D-glycerate <=> 3-Phospho-D-glyceroyl phosphate. ATP + 3-Phospho-D-glycerate <=> ADP + 3-Phospho-D-glyceroyl phosphate (R01512, EC 2.7.2.3). Catalysed by phosphoglycerate kinase: Arcve_1721.
- 3-Phospho-D-glycerate <=> 3-Phosphonooxypyruvate. 3-Phospho-D-glycerate + NAD+ <=> 3-Phosphonooxypyruvate + NADH + H+ (R01513, EC 1.1.1.95). Catalysed by D-3-phosphoglycerate dehydrogenase / 2-oxoglutarate reductase: Arcve_1526.
- L-Serine <=> O-Phospho-L-serine. O-Phospho-L-serine + H2O <=> L-Serine + Orthophosphate (R00582, EC 3.1.3.3). Catalysed by phosphoserine phosphatase: Arcve_1074.
- 2-(2'-Methylthio)ethylmalic acid <=> 3-(2'-Methylthio)ethylmalic acid (R08620, EC 4.2.1.170). Catalysed by 3-isopropylmalate/(R)-2-methylmalate dehydratase large subunit: Arcve_0515, Arcve_0822.
- 2-Oxo-5-methylthiopentanoic acid <=> Homomethionine. 2-Oxo-5-methylthiopentanoic acid + L-Amino acid <=> Homomethionine + 2-Oxo acid (R08622, EC 2.6.1.-). Catalysed by branched-chain amino acid aminotransferase: Arcve_1585.
- L-Homocysteine <=> L-Methionine. 5-Methyltetrahydropteroyltri-L-glutamate + L-Homocysteine <=> Tetrahydropteroyltri-L-glutamate + L-Methionine (R04405, EC 2.1.1.14). Catalysed by 5-methyltetrahydropteroyltriglutamate--homocysteine methyltransferase: Arcve_1754.
- 2-Phospho-D-glycerate <=> Phosphoenolpyruvate. 2-Phospho-D-glycerate <=> Phosphoenolpyruvate + H2O (R00658, EC 4.2.1.11). Catalysed by enolase 1/2/3: Arcve_1595.
- 2-Phospho-D-glycerate <=> 3-Phospho-D-glycerate (R01518, EC 5.4.2.12). Catalysed by 2,3-bisphosphoglycerate-independent phosphoglycerate mutase: Arcve_0410, Arcve_0617.
- Ammonia <=> L-Glutamine. L-Glutamine + H2O <=> L-Glutamate + Ammonia (R00256, EC 3.5.1.2, 6.3.5.5). Catalysed by carbamoyl-phosphate synthase large subunit: Arcve_1538; carbamoyl-phosphate synthase small subunit: Arcve_1537; phosphoribosylformylglycinamidine synthase subunit PurQ / glutaminase: Arcve_1174.
- L-Proline <=> (S)-1-Pyrroline-5-carboxylate. L-Proline + NAD+ <=> (S)-1-Pyrroline-5-carboxylate + NADH + H+ (R01248, EC 1.5.1.2). Catalysed by pyrroline-5-carboxylate reductase: Arcve_1282.
- L-Proline <=> (S)-1-Pyrroline-5-carboxylate. L-Proline + NADP+ <=> (S)-1-Pyrroline-5-carboxylate + NADPH + H+ (R01251, EC 1.5.1.2). Catalysed by pyrroline-5-carboxylate reductase: Arcve_1282.
- ADP <=> ATP. ATP + H2O <=> ADP + Orthophosphate (R00086, EC 3.6.1.15). Catalysed by nucleoside-triphosphatase: Arcve_0583.
- Phosphatidylserine <=> Phosphatidylethanolamine. Phosphatidylserine <=> Phosphatidylethanolamine + CO2 (R02055, EC 4.1.1.65). Catalysed by phosphatidylserine decarboxylase: Arcve_0398.
- ADP <=> ATP. ATP + NDP <=> ADP + Nucleoside triphosphate (R00331, EC 2.7.4.6). Catalysed by nucleoside-diphosphate kinase: Arcve_0456.
- N-Acetyl-L-glutamate 5-semialdehyde <=> N-Acetyl-L-glutamate 5-phosphate. N-Acetyl-L-glutamate 5-semialdehyde + Orthophosphate + NADP+ <=> N-Acetyl-L-glutamate 5-phosphate + NADPH + H+ (R03443, EC 1.2.1.38). Catalysed by N-acetyl-gamma-glutamyl-phosphate reductase: Arcve_0628.
- S-Adenosylmethioninamine + Putrescine <=> Spermidine. S-Adenosylmethioninamine + Putrescine <=> 5'-Methylthioadenosine + Spermidine (R01920, EC 2.5.1.16). Catalysed by spermidine synthase: Arcve_1201.
- sn-Glycerol 3-phosphate <=> Glycerone phosphate. sn-Glycerol 3-phosphate + FAD <=> Glycerone phosphate + FADH2 (R00848, EC 1.1.5.3). Catalysed by glycerol-3-phosphate dehydrogenase: Arcve_1827.
- D-Fructose 1,6-bisphosphate <=> Glycerone phosphate + D-Glyceraldehyde 3-phosphate (R01068, EC 4.1.2.13). Catalysed by fructose 1,6-bisphosphate aldolase/phosphatase: Arcve_0905; fructose-bisphosphate aldolase, class I: Arcve_0430; fructose-bisphosphate aldolase / 2-amino-3,7-dideoxy-D-threo-hept-6-ulosonate synthase: Arcve_1168.
- D-Glyceraldehyde 3-phosphate <=> Glycerone phosphate (R01015, EC 5.3.1.1). Catalysed by triosephosphate isomerase (TIM): Arcve_1410.
- D-Glyceraldehyde 3-phosphate <=> 3-Phospho-D-glyceroyl phosphate. D-Glyceraldehyde 3-phosphate + Orthophosphate + NAD+ <=> 3-Phospho-D-glyceroyl phosphate + NADH + H+ (R01061, EC 1.2.1.59). Catalysed by glyceraldehyde-3-phosphate dehydrogenase (NAD(P)+) (phosphorylating): Arcve_0098.
- D-Glyceraldehyde 3-phosphate <=> 3-Phospho-D-glyceroyl phosphate. D-Glyceraldehyde 3-phosphate + Orthophosphate + NADP+ <=> 3-Phospho-D-glyceroyl phosphate + NADPH + H+ (R01063, EC 1.2.1.59). Catalysed by glyceraldehyde-3-phosphate dehydrogenase (NAD(P)+) (phosphorylating): Arcve_0098.
- D-Ribose 5-phosphate <=> 5-Phospho-alpha-D-ribose 1-diphosphate. ATP + D-Ribose 5-phosphate <=> AMP + 5-Phospho-alpha-D-ribose 1-diphosphate (R01049, EC 2.7.6.1). Catalysed by ribose-phosphate pyrophosphokinase: Arcve_1532, Arcve_1616.
- D-Ribose 5-phosphate <=> D-Ribulose 5-phosphate (R01056, EC 5.3.1.6). Catalysed by ribose 5-phosphate isomerase A: Arcve_1321.
- D-Fructose 6-phosphate <=> D-Fructose 1,6-bisphosphate. D-Fructose 1,6-bisphosphate + H2O <=> D-Fructose 6-phosphate + Orthophosphate (R00762, EC 3.1.3.11). Catalysed by fructose 1,6-bisphosphate aldolase/phosphatase: Arcve_0905.
- L-Aspartate 4-semialdehyde + 6-Deoxy-5-ketofructose 1-phosphate <=> 2-Amino-3,7-dideoxy-D-threo-hept-6-ulosonic acid. L-Aspartate 4-semialdehyde + 6-Deoxy-5-ketofructose 1-phosphate <=> 2-Amino-3,7-dideoxy-D-threo-hept-6-ulosonic acid + Hydroxypyruvaldehyde phosphate (R08568, EC 2.2.1.10). Catalysed by fructose-bisphosphate aldolase / 2-amino-3,7-dideoxy-D-threo-hept-6-ulosonate synthase: Arcve_1168.
- 2-Amino-3,7-dideoxy-D-threo-hept-6-ulosonic acid <=> 3-Dehydroquinate. 2-Amino-3,7-dideoxy-D-threo-hept-6-ulosonic acid + H2O + NAD+ <=> 3-Dehydroquinate + Ammonia + NADH + H+ (R08569, EC 1.4.1.24). Catalysed by 3-dehydroquinate synthase II: Arcve_0431.
- Indole <=> L-Tryptophan. L-Serine + Indole <=> L-Tryptophan + H2O (R00674, EC 4.2.1.20). Catalysed by tryptophan synthase alpha chain: Arcve_2030; tryptophan synthase beta chain: Arcve_2031; tryptophan synthase beta chain: Arcve_1364.
- S-Adenosyl-L-methionine <=> S-Adenosylmethioninamine. S-Adenosyl-L-methionine + H+ <=> S-Adenosylmethioninamine + CO2 (R00178, EC 4.1.1.50). Catalysed by S-adenosylmethionine decarboxylase: Arcve_0368.
- L-Arginine <=> Agmatine. L-Arginine <=> Agmatine + CO2 (R00566, EC 4.1.1.19). Catalysed by arginine decarboxylase: Arcve_1161, Arcve_1822.
- Agmatine <=> Putrescine. Agmatine + H2O <=> Putrescine + Urea (R01157, EC 3.5.3.11). Catalysed by agmatinase: Arcve_1214.
- Isocitrate <=> Oxalosuccinate. Isocitrate + NADP+ <=> Oxalosuccinate + NADPH + H+ (R01899, EC 1.1.1.42). Catalysed by isocitrate dehydrogenase: Arcve_1311.
- Oxalosuccinate <=> 2-Oxoglutarate. Oxalosuccinate <=> 2-Oxoglutarate + CO2 (R00268, EC 1.1.1.42). Catalysed by isocitrate dehydrogenase: Arcve_1311.
- (S)-Malate <=> Fumarate. (S)-Malate <=> Fumarate + H2O (R01082, EC 4.2.1.2). Catalysed by fumarate hydratase subunit alpha: Arcve_1442; fumarate hydratase subunit beta: Arcve_1441.
- D-Glucose 1-phosphate <=> alpha-D-Glucose 6-phosphate (R00959, EC 5.4.2.2). Catalysed by phosphomannomutase / phosphoglucomutase: Arcve_1188.
- alpha-D-Glucose 6-phosphate <=> beta-D-Glucose 6-phosphate (R02739, EC 5.3.1.9). Catalysed by glucose-6-phosphate isomerase, archaeal: Arcve_1378.
- alpha-D-Glucose 6-phosphate <=> beta-D-Fructose 6-phosphate (R02740, EC 5.3.1.9). Catalysed by glucose-6-phosphate isomerase, archaeal: Arcve_1378.
- alpha-D-Glucose 6-phosphate <=> D-Fructose 6-phosphate (R13199, EC 5.3.1.9). Catalysed by glucose-6-phosphate isomerase, archaeal: Arcve_1378.
- D-Glucose 1-phosphate <=> D-Glucose 6-phosphate (R08639, EC 5.4.2.2). Catalysed by phosphomannomutase / phosphoglucomutase: Arcve_1188.
- D-Glucose 6-phosphate <=> D-Fructose 6-phosphate (R00771, EC 5.3.1.9). Catalysed by glucose-6-phosphate isomerase, archaeal: Arcve_1378.
- D-Glucose 6-phosphate <=> 1D-myo-Inositol 3-phosphate (R07324, EC 5.5.1.4). Catalysed by myo-inositol-1-phosphate synthase: Arcve_2044.
- 1D-myo-Inositol 3-phosphate <=> myo-Inositol. 1D-myo-Inositol 3-phosphate + H2O <=> myo-Inositol + Orthophosphate (R01187, EC 3.1.3.25). Catalysed by myo-inositol-1(or 4)-monophosphatase: Arcve_1209.
- Starch <=> Maltose + Dextrin. Starch <=> Dextrin + Maltose (R02112, EC 3.2.1.1). Catalysed by alpha-amylase: Arcve_1219.
- Maltodextrin <=> Maltose. Maltodextrin + H2O <=> Maltose (R11262, EC 3.2.1.1). Catalysed by alpha-amylase: Arcve_1219.
- AMP <=> ADP. ATP + AMP <=> 2 ADP (R00127, EC 2.7.4.3). Catalysed by adenylate kinase: Arcve_1092; adenylate kinase: Arcve_0281.
- Xanthosine 5'-phosphate <=> Xanthine. Xanthosine 5'-phosphate + Diphosphate <=> Xanthine + 5-Phospho-alpha-D-ribose 1-diphosphate (R02142, EC 2.4.2.8). Catalysed by hypoxanthine phosphoribosyltransferase: Arcve_1097.
- Xanthosine 5'-phosphate <=> Xanthosine. Xanthosine 5'-phosphate + H2O <=> Xanthosine + Orthophosphate (R02719, EC 3.1.3.5). Catalysed by 5'/3'-nucleotidase: Arcve_1320.
- Sulfate <=> Adenylyl sulfate. ATP + Sulfate <=> Diphosphate + Adenylyl sulfate (R00529, EC 2.7.7.4). Catalysed by sulfate adenylyltransferase: Arcve_0420.
- L-Asparagine <=> L-Aspartate. ATP + L-Aspartate + L-Glutamine + H2O <=> AMP + Diphosphate + L-Asparagine + L-Glutamate (R00578, EC 6.3.5.4). Catalysed by asparagine synthase (glutamine-hydrolysing): Arcve_0313, Arcve_1325.
- N-Acetylornithine <=> L-Ornithine. N-Acetylornithine + H2O <=> Acetate + L-Ornithine (R00669, EC 3.5.1.16). Catalysed by acetylornithine deacetylase: Arcve_0309.
- 5-Phosphoribosylamine <=> 5-Phospho-alpha-D-ribose 1-diphosphate. 5-Phosphoribosylamine + Diphosphate + L-Glutamate <=> L-Glutamine + 5-Phospho-alpha-D-ribose 1-diphosphate + H2O (R01072, EC 2.4.2.14). Catalysed by amidophosphoribosyltransferase: Arcve_1235.
- L-Leucine <=> 4-Methyl-2-oxopentanoate. L-Leucine + 2-Oxoglutarate <=> 4-Methyl-2-oxopentanoate + L-Glutamate (R01090, EC 2.6.1.42). Catalysed by branched-chain amino acid aminotransferase: Arcve_1585.
- N-Acetylornithine <=> N-Acetyl-L-glutamate 5-semialdehyde. N-Acetylornithine + 2-Oxoglutarate <=> N-Acetyl-L-glutamate 5-semialdehyde + L-Glutamate (R02283, EC 2.6.1.11). Catalysed by acetylornithine/N-succinyldiaminopimelate aminotransferase: Arcve_1983.
- 5-Phosphoribosylamine <=> 5'-Phosphoribosylglycinamide. ATP + 5-Phosphoribosylamine + Glycine <=> ADP + Orthophosphate + 5'-Phosphoribosylglycinamide (R04144, EC 6.3.4.13). Catalysed by phosphoribosylamine---glycine ligase: Arcve_1335.
- 5'-Phosphoribosyl-N-formylglycinamide <=> 2-(Formamido)-N1-(5'-phosphoribosyl)acetamidine. ATP + 5'-Phosphoribosyl-N-formylglycinamide + L-Glutamine + H2O <=> ADP + Orthophosphate + 2-(Formamido)-N1-(5'-phosphoribosyl)acetamidine + L-Glutamate (R04463, EC 6.3.5.3). Catalysed by phosphoribosylformylglycinamidine synthase subunit PurS: Arcve_1172; phosphoribosylformylglycinamidine synthase subunit PurQ / glutaminase: Arcve_1174; phosphoribosylformylglycinamidine synthase subunit PurL: Arcve_1173.
- 2-(Formamido)-N1-(5'-phosphoribosyl)acetamidine <=> Aminoimidazole ribotide. ATP + 2-(Formamido)-N1-(5'-phosphoribosyl)acetamidine <=> ADP + Orthophosphate + Aminoimidazole ribotide (R04208, EC 6.3.3.1). Catalysed by phosphoribosylformylglycinamidine cyclo-ligase: Arcve_1000.
- 5-Carboxyamino-1-(5-phospho-D-ribosyl)imidazole <=> 1-(5-Phospho-D-ribosyl)-5-amino-4-imidazolecarboxylate (R07405, EC 5.4.99.18). Catalysed by 5-(carboxyamino)imidazole ribonucleotide mutase: Arcve_1259.
- 1-(5-Phospho-D-ribosyl)-5-amino-4-imidazolecarboxylate <=> 1-(5'-Phosphoribosyl)-5-amino-4-(N-succinocarboxamide)-imidazole. ATP + 1-(5-Phospho-D-ribosyl)-5-amino-4-imidazolecarboxylate + L-Aspartate <=> ADP + Orthophosphate + 1-(5'-Phosphoribosyl)-5-amino-4-(N-succinocarboxamide)-imidazole (R04591, EC 6.3.2.6). Catalysed by phosphoribosylaminoimidazole-succinocarboxamide synthase: Arcve_1536.
- 1-(5'-Phosphoribosyl)-5-amino-4-(N-succinocarboxamide)-imidazole <=> 1-(5'-Phosphoribosyl)-5-amino-4-imidazolecarboxamide. 1-(5'-Phosphoribosyl)-5-amino-4-(N-succinocarboxamide)-imidazole <=> Fumarate + 1-(5'-Phosphoribosyl)-5-amino-4-imidazolecarboxamide (R04559, EC 4.3.2.2). Catalysed by adenylosuccinate lyase: Arcve_1087.
- 1-(5'-Phosphoribosyl)-5-amino-4-imidazolecarboxamide <=> 1-(5'-Phosphoribosyl)-5-formamido-4-imidazolecarboxamide. Formate + ATP + 1-(5'-Phosphoribosyl)-5-amino-4-imidazolecarboxamide <=> ADP + Orthophosphate + 1-(5'-Phosphoribosyl)-5-formamido-4-imidazolecarboxamide (R06975, EC 6.3.4.23). Catalysed by 5-formaminoimidazole-4-carboxamide-1-(beta)-D-ribofuranosyl 5'-monophosphate synthetase: Arcve_0590, Arcve_1105.
- UDP-glucose <=> Amylose. UDP-glucose + Amylose <=> UDP + Amylose (R00292, EC 2.4.1.11). Catalysed by glycogen synthase: Arcve_1220, Arcve_1221.

Other genes on the map:
- Arcve_1013: Nitrilase/cyanide hydratase and apolipoprotein N-acyltransferase [K12251; EC 3.5.1.53]

Modules complete in this genome:
- Lysine biosynthesis, DAP aminotransferase pathway, aspartate => lysine (M00527)
- Valine/isoleucine biosynthesis, pyruvate => valine / 2-oxobutanoate => isoleucine (M00019)
- Tryptophan biosynthesis, chorismate => tryptophan (M00023)
- C10-C20 isoprenoid biosynthesis, bacteria (M00364)
- C10-C20 isoprenoid biosynthesis, archaea (M00365)
- Leucine biosynthesis, 2-oxoisovalerate => 2-oxoisocaproate (M00432)
- C5 isoprenoid biosynthesis, mevalonate pathway, archaea (M00849)
- dTDP-L-Rha biosynthesis, Glc-1P => dTDP-L-Rha (M00793)
